modelSCE_hLF (edkerk/pcSecYeastSpecies): Reactions with no subsystem (part 78 of 120)
Organism: Saccharomyces cerevisiae S288C
21266 reactions and 874 genes.

17615. YOR311C M9 sec Cue1p Ubc6p Ubc7p Hrd1p Hrd3p Der1p complex
   YOR311C_M9_misf_G4 => YOR311C_M9_misf_G5  (endoplasmic reticulum)

17616. YOR311C M9 ERADM2 sec Cue1p Ubc6p Ubc7p Doa10p complex
   YOR311C_M9_misf_G4 => YOR311C_M9_misf_G5  (endoplasmic reticulum)

17617. YOR311C M9 cycle accumulation
   YOR311C_M9_misf => YOR311C_M9_misf2  (endoplasmic reticulum)

17618. YOR311C M9 cycle accumulation sec acc kar2p complex
   70 H2O + 70 ATP + YOR311C_M9_misf2 => 70 H+ + 70 phosphate + 70 ADP + YOR311C_M9_misfolding_acc  (endoplasmic reticulum)

17619. YOR317W folding into c
   YOR317W_peptide => YOR317W_folding  (cytoplasm)

17620. YOR317W Misfolding
   YOR317W_folding => YOR317W_misfolding  (cytoplasm)

17621. YOR317W Misfolding
   YOR317W_misfolding => YOR317W_subunit  (cytoplasm)

17622. r_YOR317W_subunit_degradation
   910 H2O + 910 ATP + YOR317W_subunit => 910 H+ + 910 phosphate + 43 L-glutamate + 14 L-methionine + 43 L-alanine + 24 L-glutamine + 910 ADP + 38 L-aspartate + 55 L-glycine + 20 L-arginine + 37 L-asparagine + 43 L-serine + 13 L-cysteine + 16 L-histidine + 47 L-isoleucine + 25 L-proline + 43 L-threonine + 10 L-tryptophan + 27 L-tyrosine + 63 L-leucine + 62 L-lysine + 24 L-phenylalanine + 54 L-valine  (cytoplasm)

17623. YOR321W_Post_translation_PSTA_sec_RAC_complex
   YOR321W_peptide => YOR321W_translocate_1  (cytoplasm)

17624. YOR321W_Post_translation_PSTA_sec_Ssa1_Ydj1_Snl1_complex
   H2O + ATP + YOR321W_translocate_1 => H+ + phosphate + ADP + YOR321W_translocate_2  (cytoplasm)

17625. YOR321W_Post_translation_PSTA_sec_SEC61SEC63C_complex
   YOR321W_translocate_2 => YOR321W_translocate_3  (cytoplasm)

17626. YOR321W_ERNG_NG_OSTC_complex ER N-glycosylation
   3 Glucose(3)Mannose(9)GlucoseNAc(2)-PP-dolichol + YOR321W => 3 dolichyl phosphate + YOR321W_G3M9  (endoplasmic reticulum)

17627. YOR321W_ERNG_FLI_NG_Cwh41p_complex ER Glycan trimming I
   3 H2O + YOR321W_G3M9 => 3 D-glucose + YOR321W_G2M9  (endoplasmic reticulum)

17628. YOR321W_ERNG_FLII_NG_Rot2p_complex ER Glycan trimming II
   3 H2O + YOR321W_G2M9 => 3 D-glucose + YOR321W_G1M9  (endoplasmic reticulum)

17629. YOR321W_ERNG_FLIII_NG_Rot2p_complex ER Glycan trimming III
   3 H2O + YOR321W_G1M9 => 3 D-glucose + YOR321W_M9  (endoplasmic reticulum)

17630. YOR321W_ERNG_FLIV_NG_Mns1p_complex ER demanosylation I
   3 H2O + YOR321W_M9 => 3 D-mannose + YOR321W_M8  (endoplasmic reticulum)

17631. YOR321W_M8_COPII_TransM_ERGL1B_sec_Sec12p_Sar1p_Sec23p_Sec24p_Bet1p_Bos1p_complex Pre budding complex forming for soluble proteins
   H2O + GTP + YOR321W_M8 => H+ + phosphate + GDP + YOR321W_M8_COP_coated  (endoplasmic reticulum)

17632. YOR321W M9 ERAD misfold sec Kar2p complex
   19 H2O + 19 ATP + YOR321W_M9 => 19 H+ + 19 phosphate + 19 ADP + YOR321W_M9_misf  (endoplasmic reticulum)

17633. YOR321W M9 ERAD2B
   YOR321W_M9_misf => YOR321W_M9_misf_G1  (endoplasmic reticulum)

17634. YOR321W_M9_ER demanosylation_s_ERAD3A_sec_Mns1p_complex
   3 H2O + YOR321W_M9_misf_G1 => 3 D-mannose + YOR321W_M9_misf_G2  (endoplasmic reticulum)

17635. YOR321W_M9_ERNG_FL_NG_Htm1p_Pdi1P complex ER demanosylation
   3 H2O + YOR321W_M9_misf_G2 => 3 D-mannose + YOR321W_M9_misf_G3  (endoplasmic reticulum)

17636. YOR321W M9 GPImisfoldII
   YOR321W_M9_misf_G3 => YOR321W_M9_misf_G4  (endoplasmic reticulum)

17637. YOR321W M9 sec Cue1p Ubc6p Ubc7p Hrd1p Hrd3p Der1p complex
   YOR321W_M9_misf_G4 => YOR321W_M9_misf_G5  (endoplasmic reticulum)

17638. YOR321W M9 ERADM2 sec Cue1p Ubc6p Ubc7p Doa10p complex
   YOR321W_M9_misf_G4 => YOR321W_M9_misf_G5  (endoplasmic reticulum)

17639. YOR321W M9 cycle accumulation
   YOR321W_M9_misf => YOR321W_M9_misf2  (endoplasmic reticulum)

17640. YOR321W M9 cycle accumulation sec acc kar2p complex
   190 H2O + 190 ATP + YOR321W_M9_misf2 => 190 H+ + 190 phosphate + 190 ADP + YOR321W_M9_misfolding_acc  (endoplasmic reticulum)

17641. YOR332W_Post_translation_PSTA_sec_RAC_complex
   YOR332W_peptide => YOR332W_translocate_1  (cytoplasm)

17642. YOR332W_Post_translation_PSTA_sec_Ssa1_Ydj1_Snl1_complex
   H2O + ATP + YOR332W_translocate_1 => H+ + phosphate + ADP + YOR332W_translocate_2  (cytoplasm)

17643. YOR332W_Post_translation_PSTA_sec_SEC61SEC63C_complex
   YOR332W_translocate_2 => YOR332W_translocate_3  (cytoplasm)

17644. YOR335C folding into c
   YOR335C_peptide => YOR335C_folding  (cytoplasm)

17645. YOR335C Misfolding
   YOR335C_folding => YOR335C_misfolding  (cytoplasm)

17646. YOR335C Misfolding
   YOR335C_misfolding => YOR335C_subunit  (cytoplasm)

17647. r_YOR335C_subunit_degradation
   1245 H2O + 1245 ATP + YOR335C_subunit => 1245 H+ + 1245 phosphate + 78 L-glutamate + 11 L-methionine + 68 L-alanine + 26 L-glutamine + 1245 ADP + 73 L-aspartate + 76 L-glycine + 35 L-arginine + 50 L-asparagine + 50 L-serine + 7 L-cysteine + 16 L-histidine + 56 L-isoleucine + 38 L-proline + 48 L-threonine + 8 L-tryptophan + 35 L-tyrosine + 79 L-leucine + 91 L-lysine + 53 L-phenylalanine + 61 L-valine  (cytoplasm)

17648. YOR347C folding into c
   YOR347C_peptide => YOR347C_folding  (cytoplasm)

17649. YOR347C Misfolding
   YOR347C_folding => YOR347C_misfolding  (cytoplasm)

17650. YOR347C Misfolding
   YOR347C_misfolding => YOR347C_subunit  (cytoplasm)

17651. r_YOR347C_subunit_degradation
   657 H2O + 657 ATP + YOR347C_subunit => 657 H+ + 657 phosphate + 23 L-glutamate + 12 L-methionine + 45 L-alanine + 19 L-glutamine + 657 ADP + 34 L-aspartate + 37 L-glycine + 29 L-arginine + 24 L-asparagine + 31 L-serine + 5 L-cysteine + 11 L-histidine + 45 L-isoleucine + 22 L-proline + 35 L-threonine + L-tryptophan + 11 L-tyrosine + 45 L-leucine + 25 L-lysine + 17 L-phenylalanine + 36 L-valine  (cytoplasm)

17652. YOR348C_Post_translation_PSTA_sec_RAC_complex
   YOR348C_peptide => YOR348C_translocate_1  (cytoplasm)

17653. YOR348C_Post_translation_PSTA_sec_Ssa1_Ydj1_Snl1_complex
   H2O + ATP + YOR348C_translocate_1 => H+ + phosphate + ADP + YOR348C_translocate_2  (cytoplasm)

17654. YOR348C_Post_translation_PSTA_sec_SEC61SEC63C_complex
   YOR348C_translocate_2 => YOR348C_translocate_3  (cytoplasm)

17655. YOR348C_ERNG_NG_OSTC_complex ER N-glycosylation
   2 Glucose(3)Mannose(9)GlucoseNAc(2)-PP-dolichol + YOR348C => 2 dolichyl phosphate + YOR348C_G3M9  (endoplasmic reticulum)

17656. YOR348C_ERNG_FLI_NG_Cwh41p_complex ER Glycan trimming I
   2 H2O + YOR348C_G3M9 => 2 D-glucose + YOR348C_G2M9  (endoplasmic reticulum)

17657. YOR348C_ERNG_FLII_NG_Rot2p_complex ER Glycan trimming II
   2 H2O + YOR348C_G2M9 => 2 D-glucose + YOR348C_G1M9  (endoplasmic reticulum)

17658. YOR348C_ERNG_FLIII_NG_Rot2p_complex ER Glycan trimming III
   2 H2O + YOR348C_G1M9 => 2 D-glucose + YOR348C_M9  (endoplasmic reticulum)

17659. YOR348C_ERNG_FLIV_NG_Mns1p_complex ER demanosylation I
   2 H2O + YOR348C_M9 => 2 D-mannose + YOR348C_M8  (endoplasmic reticulum)

17660. YOR348C_M8_COPII_TransM_ERGL1B_sec_Sec12p_Sar1p_Sec23p_Sec24p_Bet1p_Bos1p_complex Pre budding complex forming for soluble proteins
   H2O + GTP + YOR348C_M8 => H+ + phosphate + GDP + YOR348C_M8_COP_coated  (endoplasmic reticulum)

17661. YOR348C M9 ERAD misfold sec Kar2p complex
   16 H2O + 16 ATP + YOR348C_M9 => 16 H+ + 16 phosphate + 16 ADP + YOR348C_M9_misf  (endoplasmic reticulum)

17662. YOR348C M9 ERAD2B
   YOR348C_M9_misf => YOR348C_M9_misf_G1  (endoplasmic reticulum)

17663. YOR348C_M9_ER demanosylation_s_ERAD3A_sec_Mns1p_complex
   2 H2O + YOR348C_M9_misf_G1 => 2 D-mannose + YOR348C_M9_misf_G2  (endoplasmic reticulum)

17664. YOR348C_M9_ERNG_FL_NG_Htm1p_Pdi1P complex ER demanosylation
   2 H2O + YOR348C_M9_misf_G2 => 2 D-mannose + YOR348C_M9_misf_G3  (endoplasmic reticulum)

17665. YOR348C M9 GPImisfoldII
   YOR348C_M9_misf_G3 => YOR348C_M9_misf_G4  (endoplasmic reticulum)

17666. YOR348C_M9_Survaliancecplx formation of misfoled protein_Yos9p_Hrd3p_Hrd1p_Usa1p_Der1p
   YOR348C_M9_misf_G4 => YOR348C_M9_misf_G5  (endoplasmic reticulum)

17667. YOR348C M9 cycle accumulation
   YOR348C_M9_misf => YOR348C_M9_misf2  (endoplasmic reticulum)

17668. YOR348C M9 cycle accumulation sec acc kar2p complex
   160 H2O + 160 ATP + YOR348C_M9_misf2 => 160 H+ + 160 phosphate + 160 ADP + YOR348C_M9_misfolding_acc  (endoplasmic reticulum)

17669. YOR360C folding into c
   YOR360C_peptide => YOR360C_folding  (cytoplasm)

17670. YOR360C Misfolding
   YOR360C_folding => YOR360C_misfolding  (cytoplasm)

17671. YOR360C Misfolding
   YOR360C_misfolding => YOR360C_subunit  (cytoplasm)

17672. r_YOR360C_subunit_degradation
   683 H2O + 683 ATP + YOR360C_subunit => 683 H+ + 683 phosphate + 31 L-glutamate + 11 L-methionine + 25 L-alanine + 25 L-glutamine + 683 ADP + 32 L-aspartate + 13 L-glycine + 20 L-arginine + 37 L-asparagine + 41 L-serine + 11 L-cysteine + 25 L-histidine + 42 L-isoleucine + 18 L-proline + 25 L-threonine + 8 L-tryptophan + 13 L-tyrosine + 61 L-leucine + 32 L-lysine + 31 L-phenylalanine + 26 L-valine  (cytoplasm)

17673. YOR377W_Post_translation_PSTA_sec_RAC_complex
   YOR377W_peptide => YOR377W_translocate_1  (cytoplasm)

17674. YOR377W_Post_translation_PSTA_sec_Ssa1_Ydj1_Snl1_complex
   H2O + ATP + YOR377W_translocate_1 => H+ + phosphate + ADP + YOR377W_translocate_2  (cytoplasm)

17675. YOR377W_Post_translation_PSTA_sec_SEC61SEC63C_complex
   YOR377W_translocate_2 => YOR377W_translocate_3  (cytoplasm)

17676. YOR381W signal peptide recognition
   YOR381W_peptide => YOR381W_translocate_1  (cytoplasm)

17677. YOR381W signal peptide recognition
   YOR381W_translocate_1 => YOR381W_translocate_2  (cytoplasm)

17678. Biding of YOR381W-SRPC-SRC to the translocator SEC61C SRCPC and SRC dissociation
   2 H2O + 2 GTP + YOR381W_translocate_2 => H+ + 2 phosphate + 2 GDP + YOR381W_translocate_3  (cytoplasm)

17679. Biding of YOR381W-SRPC-SRC to the translocator SEC61C alternative SRCPC and SRC dissociation
   2 H2O + 2 GTP + YOR381W_translocate_2 => H+ + 2 phosphate + 2 GDP + YOR381W_translocate_3  (cytoplasm)

17680. YOR381W_ERNG_NG_OSTC_complex ER N-glycosylation
   4 Glucose(3)Mannose(9)GlucoseNAc(2)-PP-dolichol + YOR381W => 4 dolichyl phosphate + YOR381W_G3M9  (endoplasmic reticulum)

17681. YOR381W_ERNG_FLI_NG_Cwh41p_complex ER Glycan trimming I
   4 H2O + YOR381W_G3M9 => 4 D-glucose + YOR381W_G2M9  (endoplasmic reticulum)

17682. YOR381W_ERNG_FLII_NG_Rot2p_complex ER Glycan trimming II
   4 H2O + YOR381W_G2M9 => 4 D-glucose + YOR381W_G1M9  (endoplasmic reticulum)

17683. YOR381W_ERNG_FLIII_NG_Rot2p_complex ER Glycan trimming III
   4 H2O + YOR381W_G1M9 => 4 D-glucose + YOR381W_M9  (endoplasmic reticulum)

17684. YOR381W_ERNG_FLIV_NG_Mns1p_complex ER demanosylation I
   4 H2O + YOR381W_M9 => 4 D-mannose + YOR381W_M8  (endoplasmic reticulum)

17685. YOR381W_M8_COPII_TransM_ERGL1B_sec_Sec12p_Sar1p_Sec23p_Sec24p_Bet1p_Bos1p_complex Pre budding complex forming for soluble proteins
   H2O + GTP + YOR381W_M8 => H+ + phosphate + GDP + YOR381W_M8_COP_coated  (endoplasmic reticulum)

17686. YOR381W M9 ERAD misfold sec Kar2p complex
   18 H2O + 18 ATP + YOR381W_M9 => 18 H+ + 18 phosphate + 18 ADP + YOR381W_M9_misf  (endoplasmic reticulum)

17687. YOR381W M9 ERAD2B
   YOR381W_M9_misf => YOR381W_M9_misf_G1  (endoplasmic reticulum)

17688. YOR381W_M9_ER demanosylation_s_ERAD3A_sec_Mns1p_complex
   4 H2O + YOR381W_M9_misf_G1 => 4 D-mannose + YOR381W_M9_misf_G2  (endoplasmic reticulum)

17689. YOR381W_M9_ERNG_FL_NG_Htm1p_Pdi1P complex ER demanosylation
   4 H2O + YOR381W_M9_misf_G2 => 4 D-mannose + YOR381W_M9_misf_G3  (endoplasmic reticulum)

17690. YOR381W M9 GPImisfoldII
   YOR381W_M9_misf_G3 => YOR381W_M9_misf_G4  (endoplasmic reticulum)

17691. YOR381W_M9_Survaliancecplx formation of misfoled protein_Yos9p_Hrd3p_Hrd1p_Usa1p_Der1p
   YOR381W_M9_misf_G4 => YOR381W_M9_misf_G5  (endoplasmic reticulum)

17692. YOR381W M9 cycle accumulation
   YOR381W_M9_misf => YOR381W_M9_misf2  (endoplasmic reticulum)

17693. YOR381W M9 cycle accumulation sec acc kar2p complex
   180 H2O + 180 ATP + YOR381W_M9_misf2 => 180 H+ + 180 phosphate + 180 ADP + YOR381W_M9_misfolding_acc  (endoplasmic reticulum)

17694. YOR384W signal peptide recognition
   YOR384W_peptide => YOR384W_translocate_1  (cytoplasm)

17695. YOR384W signal peptide recognition
   YOR384W_translocate_1 => YOR384W_translocate_2  (cytoplasm)

17696. Biding of YOR384W-SRPC-SRC to the translocator SEC61C SRCPC and SRC dissociation
   2 H2O + 2 GTP + YOR384W_translocate_2 => H+ + 2 phosphate + 2 GDP + YOR384W_translocate_3  (cytoplasm)

17697. Biding of YOR384W-SRPC-SRC to the translocator SEC61C alternative SRCPC and SRC dissociation
   2 H2O + 2 GTP + YOR384W_translocate_2 => H+ + 2 phosphate + 2 GDP + YOR384W_translocate_3  (cytoplasm)

17698. YOR384W_ERNG_NG_OSTC_complex ER N-glycosylation
   Glucose(3)Mannose(9)GlucoseNAc(2)-PP-dolichol + YOR384W => dolichyl phosphate + YOR384W_G3M9  (endoplasmic reticulum)

17699. YOR384W_ERNG_FLI_NG_Cwh41p_complex ER Glycan trimming I
   H2O + YOR384W_G3M9 => D-glucose + YOR384W_G2M9  (endoplasmic reticulum)

17700. YOR384W_ERNG_FLII_NG_Rot2p_complex ER Glycan trimming II
   H2O + YOR384W_G2M9 => D-glucose + YOR384W_G1M9  (endoplasmic reticulum)

17701. YOR384W_ERNG_FLIII_NG_Rot2p_complex ER Glycan trimming III
   H2O + YOR384W_G1M9 => D-glucose + YOR384W_M9  (endoplasmic reticulum)

17702. YOR384W_ERNG_FLIV_NG_Mns1p_complex ER demanosylation I
   H2O + YOR384W_M9 => D-mannose + YOR384W_M8  (endoplasmic reticulum)

17703. YOR384W_M8_COPII_TransM_ERGL1B_sec_Sec12p_Sar1p_Sec23p_Sec24p_Bet1p_Bos1p_complex Pre budding complex forming for soluble proteins
   H2O + GTP + YOR384W_M8 => H+ + phosphate + GDP + YOR384W_M8_COP_coated  (endoplasmic reticulum)

17704. YOR384W M9 ERAD misfold sec Kar2p complex
   17 H2O + 17 ATP + YOR384W_M9 => 17 H+ + 17 phosphate + 17 ADP + YOR384W_M9_misf  (endoplasmic reticulum)

17705. YOR384W M9 ERAD2B
   YOR384W_M9_misf => YOR384W_M9_misf_G1  (endoplasmic reticulum)

17706. YOR384W_M9_ER demanosylation_s_ERAD3A_sec_Mns1p_complex
   H2O + YOR384W_M9_misf_G1 => D-mannose + YOR384W_M9_misf_G2  (endoplasmic reticulum)

17707. YOR384W_M9_ERNG_FL_NG_Htm1p_Pdi1P complex ER demanosylation
   H2O + YOR384W_M9_misf_G2 => D-mannose + YOR384W_M9_misf_G3  (endoplasmic reticulum)

17708. YOR384W M9 GPImisfoldII
   YOR384W_M9_misf_G3 => YOR384W_M9_misf_G4  (endoplasmic reticulum)

17709. YOR384W_M9_Survaliancecplx formation of misfoled protein_Yos9p_Hrd3p_Hrd1p_Usa1p_Der1p
   YOR384W_M9_misf_G4 => YOR384W_M9_misf_G5  (endoplasmic reticulum)

17710. YOR384W M9 cycle accumulation
   YOR384W_M9_misf => YOR384W_M9_misf2  (endoplasmic reticulum)

17711. YOR384W M9 cycle accumulation sec acc kar2p complex
   170 H2O + 170 ATP + YOR384W_M9_misf2 => 170 H+ + 170 phosphate + 170 ADP + YOR384W_M9_misfolding_acc  (endoplasmic reticulum)

17712. YOR388C folding into c
   YOR388C_peptide => YOR388C_folding  (cytoplasm)

17713. YOR388C Misfolding
   YOR388C_folding => YOR388C_misfolding  (cytoplasm)

17714. YOR388C Misfolding
   YOR388C_misfolding => YOR388C_subunit  (cytoplasm)

17715. r_YOR388C_subunit_degradation
   488 H2O + 488 ATP + YOR388C_subunit => 488 H+ + 488 phosphate + 28 L-glutamate + 7 L-methionine + 32 L-alanine + 13 L-glutamine + 488 ADP + 24 L-aspartate + 30 L-glycine + 18 L-arginine + 22 L-asparagine + 17 L-serine + 4 L-cysteine + 9 L-histidine + 25 L-isoleucine + 12 L-proline + 18 L-threonine + 3 L-tryptophan + 16 L-tyrosine + 29 L-leucine + 29 L-lysine + 8 L-phenylalanine + 33 L-valine  (cytoplasm)

17716. YOR391C folding into c
   YOR391C_peptide => YOR391C_folding  (cytoplasm)

17717. YOR391C Misfolding
   YOR391C_folding => YOR391C_misfolding  (cytoplasm)

17718. YOR391C Misfolding
   YOR391C_misfolding => YOR391C_subunit  (cytoplasm)

17719. r_YOR391C_subunit_degradation
   308 H2O + 308 ATP + YOR391C_subunit => 308 H+ + 308 phosphate + 12 L-glutamate + 3 L-methionine + 23 L-alanine + L-glutamine + 308 ADP + 15 L-aspartate + 22 L-glycine + 8 L-arginine + 12 L-asparagine + 15 L-serine + L-cysteine + 6 L-histidine + 18 L-isoleucine + 9 L-proline + 16 L-threonine + 2 L-tryptophan + 10 L-tyrosine + 18 L-leucine + 19 L-lysine + 15 L-phenylalanine + 13 L-valine  (cytoplasm)

17720. YOR393W folding into c
   YOR393W_peptide => YOR393W_folding  (cytoplasm)

17721. YOR393W Misfolding
   YOR393W_folding => YOR393W_misfolding  (cytoplasm)

17722. YOR393W Misfolding
   YOR393W_misfolding => YOR393W_subunit  (cytoplasm)

17723. r_YOR393W_subunit_degradation
   568 H2O + 568 ATP + YOR393W_subunit => 568 H+ + 568 phosphate + 32 L-glutamate + 9 L-methionine + 46 L-alanine + 11 L-glutamine + 568 ADP + 26 L-aspartate + 38 L-glycine + 17 L-arginine + 21 L-asparagine + 32 L-serine + 7 L-cysteine + 10 L-histidine + 33 L-isoleucine + 16 L-proline + 19 L-threonine + 5 L-tryptophan + 14 L-tyrosine + 37 L-leucine + 25 L-lysine + 12 L-phenylalanine + 28 L-valine  (cytoplasm)

17724. YPL023C folding into c
   YPL023C_peptide => YPL023C_folding  (cytoplasm)

17725. YPL023C Misfolding
   YPL023C_folding => YPL023C_misfolding  (cytoplasm)

17726. YPL023C Misfolding
   YPL023C_misfolding => YPL023C_subunit  (cytoplasm)

17727. r_YPL023C_subunit_degradation
   854 H2O + 854 ATP + YPL023C_subunit => 854 H+ + 854 phosphate + 52 L-glutamate + 11 L-methionine + 46 L-alanine + 20 L-glutamine + 854 ADP + 42 L-aspartate + 43 L-glycine + 32 L-arginine + 24 L-asparagine + 54 L-serine + 6 L-cysteine + 17 L-histidine + 49 L-isoleucine + 33 L-proline + 36 L-threonine + 12 L-tryptophan + 22 L-tyrosine + 64 L-leucine + 37 L-lysine + 30 L-phenylalanine + 28 L-valine  (cytoplasm)

17728. YPL028W folding into c
   YPL028W_peptide => YPL028W_folding  (cytoplasm)

17729. YPL028W Misfolding
   YPL028W_folding => YPL028W_misfolding  (cytoplasm)

17730. YPL028W Misfolding
   YPL028W_misfolding => YPL028W_subunit  (cytoplasm)

17731. r_YPL028W_subunit_degradation
   517 H2O + 517 ATP + YPL028W_subunit => 517 H+ + 517 phosphate + 22 L-glutamate + 6 L-methionine + 53 L-alanine + 16 L-glutamine + 517 ADP + 19 L-aspartate + 38 L-glycine + 11 L-arginine + 19 L-asparagine + 27 L-serine + 6 L-cysteine + 6 L-histidine + 25 L-isoleucine + 15 L-proline + 16 L-threonine + 3 L-tryptophan + 7 L-tyrosine + 29 L-leucine + 30 L-lysine + 12 L-phenylalanine + 39 L-valine  (cytoplasm)

17732. YPL036W_Post_translation_PSTA_sec_RAC_complex
   YPL036W_peptide => YPL036W_translocate_1  (cytoplasm)

17733. YPL036W_Post_translation_PSTA_sec_Ssa1_Ydj1_Snl1_complex
   H2O + ATP + YPL036W_translocate_1 => H+ + phosphate + ADP + YPL036W_translocate_2  (cytoplasm)

17734. YPL036W_Post_translation_PSTA_sec_SEC61SEC63C_complex
   YPL036W_translocate_2 => YPL036W_translocate_3  (cytoplasm)

17735. YPL053C signal peptide recognition
   YPL053C_peptide => YPL053C_translocate_1  (cytoplasm)

17736. YPL053C signal peptide recognition
   YPL053C_translocate_1 => YPL053C_translocate_2  (cytoplasm)

17737. Biding of YPL053C-SRPC-SRC to the translocator SEC61C SRCPC and SRC dissociation
   2 H2O + 2 GTP + YPL053C_translocate_2 => H+ + 2 phosphate + 2 GDP + YPL053C_translocate_3  (cytoplasm)

17738. Biding of YPL053C-SRPC-SRC to the translocator SEC61C alternative SRCPC and SRC dissociation
   2 H2O + 2 GTP + YPL053C_translocate_2 => H+ + 2 phosphate + 2 GDP + YPL053C_translocate_3  (cytoplasm)

17739. YPL053C_ERNG_NG_OSTC_complex ER N-glycosylation
   2 Glucose(3)Mannose(9)GlucoseNAc(2)-PP-dolichol + YPL053C => 2 dolichyl phosphate + YPL053C_G3M9  (endoplasmic reticulum)

17740. YPL053C_ERNG_FLI_NG_Cwh41p_complex ER Glycan trimming I
   2 H2O + YPL053C_G3M9 => 2 D-glucose + YPL053C_G2M9  (endoplasmic reticulum)

17741. YPL053C_ERNG_FLII_NG_Rot2p_complex ER Glycan trimming II
   2 H2O + YPL053C_G2M9 => 2 D-glucose + YPL053C_G1M9  (endoplasmic reticulum)

17742. YPL053C_ERNG_FLIII_NG_Rot2p_complex ER Glycan trimming III
   2 H2O + YPL053C_G1M9 => 2 D-glucose + YPL053C_M9  (endoplasmic reticulum)

17743. YPL053C_ERNG_FLIV_NG_Mns1p_complex ER demanosylation I
   2 H2O + YPL053C_M9 => 2 D-mannose + YPL053C_M8  (endoplasmic reticulum)

17744. YPL053C_M8_COPII_TransM_ERGL1B_sec_Sec12p_Sar1p_Sec23p_Sec24p_Bet1p_Bos1p_complex Pre budding complex forming for soluble proteins
   H2O + GTP + YPL053C_M8 => H+ + phosphate + GDP + YPL053C_M8_COP_coated  (endoplasmic reticulum)

17745. YPL053C M9 ERAD misfold sec Kar2p complex
   11 H2O + 11 ATP + YPL053C_M9 => 11 H+ + 11 phosphate + 11 ADP + YPL053C_M9_misf  (endoplasmic reticulum)

17746. YPL053C M9 ERAD2B
   YPL053C_M9_misf => YPL053C_M9_misf_G1  (endoplasmic reticulum)

17747. YPL053C_M9_ER demanosylation_s_ERAD3A_sec_Mns1p_complex
   2 H2O + YPL053C_M9_misf_G1 => 2 D-mannose + YPL053C_M9_misf_G2  (endoplasmic reticulum)

17748. YPL053C_M9_ERNG_FL_NG_Htm1p_Pdi1P complex ER demanosylation
   2 H2O + YPL053C_M9_misf_G2 => 2 D-mannose + YPL053C_M9_misf_G3  (endoplasmic reticulum)

17749. YPL053C M9 GPImisfoldII
   YPL053C_M9_misf_G3 => YPL053C_M9_misf_G4  (endoplasmic reticulum)

17750. YPL053C_M9_Survaliancecplx formation of misfoled protein_Yos9p_Hrd3p_Hrd1p_Usa1p_Der1p
   YPL053C_M9_misf_G4 => YPL053C_M9_misf_G5  (endoplasmic reticulum)

17751. YPL053C M9 cycle accumulation
   YPL053C_M9_misf => YPL053C_M9_misf2  (endoplasmic reticulum)

17752. YPL053C M9 cycle accumulation sec acc kar2p complex
   110 H2O + 110 ATP + YPL053C_M9_misf2 => 110 H+ + 110 phosphate + 110 ADP + YPL053C_M9_misfolding_acc  (endoplasmic reticulum)

17753. YPL057C signal peptide recognition
   YPL057C_peptide => YPL057C_translocate_1  (cytoplasm)

17754. YPL057C signal peptide recognition
   YPL057C_translocate_1 => YPL057C_translocate_2  (cytoplasm)

17755. Biding of YPL057C-SRPC-SRC to the translocator SEC61C SRCPC and SRC dissociation
   2 H2O + 2 GTP + YPL057C_translocate_2 => H+ + 2 phosphate + 2 GDP + YPL057C_translocate_3  (cytoplasm)

17756. Biding of YPL057C-SRPC-SRC to the translocator SEC61C alternative SRCPC and SRC dissociation
   2 H2O + 2 GTP + YPL057C_translocate_2 => H+ + 2 phosphate + 2 GDP + YPL057C_translocate_3  (cytoplasm)

17757. YPL060W_Post_translation_PSTA_sec_RAC_complex
   YPL060W_peptide => YPL060W_translocate_1  (cytoplasm)

17758. YPL060W_Post_translation_PSTA_sec_Ssa1_Ydj1_Snl1_complex
   H2O + ATP + YPL060W_translocate_1 => H+ + phosphate + ADP + YPL060W_translocate_2  (cytoplasm)

17759. YPL060W_Post_translation_PSTA_sec_SEC61SEC63C_complex
   YPL060W_translocate_2 => YPL060W_translocate_3  (cytoplasm)

17760. YPL060W_ERNG_NG_OSTC_complex ER N-glycosylation
   Glucose(3)Mannose(9)GlucoseNAc(2)-PP-dolichol + YPL060W => dolichyl phosphate + YPL060W_G3M9  (endoplasmic reticulum)

17761. YPL060W_ERNG_FLI_NG_Cwh41p_complex ER Glycan trimming I
   H2O + YPL060W_G3M9 => D-glucose + YPL060W_G2M9  (endoplasmic reticulum)

17762. YPL060W_ERNG_FLII_NG_Rot2p_complex ER Glycan trimming II
   H2O + YPL060W_G2M9 => D-glucose + YPL060W_G1M9  (endoplasmic reticulum)

17763. YPL060W_ERNG_FLIII_NG_Rot2p_complex ER Glycan trimming III
   H2O + YPL060W_G1M9 => D-glucose + YPL060W_M9  (endoplasmic reticulum)

17764. YPL060W_ERNG_FLIV_NG_Mns1p_complex ER demanosylation I
   H2O + YPL060W_M9 => D-mannose + YPL060W_M8  (endoplasmic reticulum)

17765. YPL060W_M8_COPII_TransM_ERGL1B_sec_Sec12p_Sar1p_Sec23p_Sec24p_Bet1p_Bos1p_complex Pre budding complex forming for soluble proteins
   H2O + GTP + YPL060W_M8 => H+ + phosphate + GDP + YPL060W_M8_COP_coated  (endoplasmic reticulum)

17766. YPL060W M9 ERAD misfold sec Kar2p complex
   10 H2O + 10 ATP + YPL060W_M9 => 10 H+ + 10 phosphate + 10 ADP + YPL060W_M9_misf  (endoplasmic reticulum)

17767. YPL060W M9 ERAD2B
   YPL060W_M9_misf => YPL060W_M9_misf_G1  (endoplasmic reticulum)

17768. YPL060W_M9_ER demanosylation_s_ERAD3A_sec_Mns1p_complex
   H2O + YPL060W_M9_misf_G1 => D-mannose + YPL060W_M9_misf_G2  (endoplasmic reticulum)

17769. YPL060W_M9_ERNG_FL_NG_Htm1p_Pdi1P complex ER demanosylation
   H2O + YPL060W_M9_misf_G2 => D-mannose + YPL060W_M9_misf_G3  (endoplasmic reticulum)

17770. YPL060W M9 GPImisfoldII
   YPL060W_M9_misf_G3 => YPL060W_M9_misf_G4  (endoplasmic reticulum)

17771. YPL060W_M9_Survaliancecplx formation of misfoled protein_Yos9p_Hrd3p_Hrd1p_Usa1p_Der1p
   YPL060W_M9_misf_G4 => YPL060W_M9_misf_G5  (endoplasmic reticulum)

17772. YPL060W M9 cycle accumulation
   YPL060W_M9_misf => YPL060W_M9_misf2  (endoplasmic reticulum)

17773. YPL060W M9 cycle accumulation sec acc kar2p complex
   100 H2O + 100 ATP + YPL060W_M9_misf2 => 100 H+ + 100 phosphate + 100 ADP + YPL060W_M9_misfolding_acc  (endoplasmic reticulum)

17774. YPL061W folding into c
   YPL061W_peptide => YPL061W_folding  (cytoplasm)

17775. YPL061W Misfolding
   YPL061W_folding => YPL061W_misfolding  (cytoplasm)

17776. YPL061W Misfolding
   YPL061W_misfolding => YPL061W_subunit  (cytoplasm)

17777. r_YPL061W_subunit_degradation
   650 H2O + 650 ATP + YPL061W_subunit => 650 H+ + 650 phosphate + 36 L-glutamate + 12 L-methionine + 44 L-alanine + 11 L-glutamine + 650 ADP + 27 L-aspartate + 45 L-glycine + 17 L-arginine + 27 L-asparagine + 24 L-serine + 7 L-cysteine + 4 L-histidine + 35 L-isoleucine + 21 L-proline + 37 L-threonine + 4 L-tryptophan + 16 L-tyrosine + 38 L-leucine + 37 L-lysine + 21 L-phenylalanine + 38 L-valine  (cytoplasm)

17778. YPL069C folding into c
   YPL069C_peptide => YPL069C_folding  (cytoplasm)

17779. YPL069C Misfolding
   YPL069C_folding => YPL069C_misfolding  (cytoplasm)

17780. YPL069C Misfolding
   YPL069C_misfolding => YPL069C_subunit  (cytoplasm)

17781. r_YPL069C_subunit_degradation
   435 H2O + 435 ATP + YPL069C_subunit => 435 H+ + 435 phosphate + 20 L-glutamate + 11 L-methionine + 11 L-alanine + 15 L-glutamine + 435 ADP + 20 L-aspartate + 12 L-glycine + 12 L-arginine + 29 L-asparagine + 22 L-serine + 13 L-histidine + 33 L-isoleucine + 13 L-proline + 19 L-threonine + 2 L-tryptophan + 11 L-tyrosine + 51 L-leucine + 18 L-lysine + 13 L-phenylalanine + 11 L-valine  (cytoplasm)

17782. YPL076W signal peptide recognition
   YPL076W_peptide => YPL076W_translocate_1  (cytoplasm)

17783. YPL076W signal peptide recognition
   YPL076W_translocate_1 => YPL076W_translocate_2  (cytoplasm)

17784. Biding of YPL076W-SRPC-SRC to the translocator SEC61C SRCPC and SRC dissociation
   2 H2O + 2 GTP + YPL076W_translocate_2 => H+ + 2 phosphate + 2 GDP + YPL076W_translocate_3  (cytoplasm)

17785. Biding of YPL076W-SRPC-SRC to the translocator SEC61C alternative SRCPC and SRC dissociation
   2 H2O + 2 GTP + YPL076W_translocate_2 => H+ + 2 phosphate + 2 GDP + YPL076W_translocate_3  (cytoplasm)

17786. YPL087W_Post_translation_PSTA_sec_RAC_complex
   YPL087W_peptide => YPL087W_translocate_1  (cytoplasm)

17787. YPL087W_Post_translation_PSTA_sec_Ssa1_Ydj1_Snl1_complex
   H2O + ATP + YPL087W_translocate_1 => H+ + phosphate + ADP + YPL087W_translocate_2  (cytoplasm)

17788. YPL087W_Post_translation_PSTA_sec_SEC61SEC63C_complex
   YPL087W_translocate_2 => YPL087W_translocate_3  (cytoplasm)

17789. YPL088W folding into c
   YPL088W_peptide => YPL088W_folding  (cytoplasm)

17790. YPL088W Misfolding
   YPL088W_folding => YPL088W_misfolding  (cytoplasm)

17791. YPL088W Misfolding
   YPL088W_misfolding => YPL088W_subunit  (cytoplasm)

17792. r_YPL088W_subunit_degradation
   444 H2O + 444 ATP + YPL088W_subunit => 444 H+ + 444 phosphate + 29 L-glutamate + 11 L-methionine + 17 L-alanine + 12 L-glutamine + 444 ADP + 18 L-aspartate + 16 L-glycine + 19 L-arginine + 14 L-asparagine + 22 L-serine + 4 L-cysteine + 11 L-histidine + 27 L-isoleucine + 11 L-proline + 18 L-threonine + 5 L-tryptophan + 14 L-tyrosine + 35 L-leucine + 27 L-lysine + 13 L-phenylalanine + 20 L-valine  (cytoplasm)

17793. YPL091W_Post_translation_PSTA_sec_RAC_complex
   YPL091W_peptide => YPL091W_translocate_1  (cytoplasm)

17794. YPL091W_Post_translation_PSTA_sec_Ssa1_Ydj1_Snl1_complex
   H2O + ATP + YPL091W_translocate_1 => H+ + phosphate + ADP + YPL091W_translocate_2  (cytoplasm)

17795. YPL091W_Post_translation_PSTA_sec_SEC61SEC63C_complex
   YPL091W_translocate_2 => YPL091W_translocate_3  (cytoplasm)

17796. YPL092W signal peptide recognition
   YPL092W_peptide => YPL092W_translocate_1  (cytoplasm)

17797. YPL092W signal peptide recognition
   YPL092W_translocate_1 => YPL092W_translocate_2  (cytoplasm)

17798. Biding of YPL092W-SRPC-SRC to the translocator SEC61C SRCPC and SRC dissociation
   2 H2O + 2 GTP + YPL092W_translocate_2 => H+ + 2 phosphate + 2 GDP + YPL092W_translocate_3  (cytoplasm)

17799. Biding of YPL092W-SRPC-SRC to the translocator SEC61C alternative SRCPC and SRC dissociation
   2 H2O + 2 GTP + YPL092W_translocate_2 => H+ + 2 phosphate + 2 GDP + YPL092W_translocate_3  (cytoplasm)

17800. YPL096C_A signal peptide recognition
   YPL096C_A_peptide => YPL096C_A_translocate_1  (cytoplasm)

17801. YPL096C_A signal peptide recognition
   YPL096C_A_translocate_1 => YPL096C_A_translocate_2  (cytoplasm)

17802. Biding of YPL096C_A-SRPC-SRC to the translocator SEC61C SRCPC and SRC dissociation
   2 H2O + 2 GTP + YPL096C_A_translocate_2 => H+ + 2 phosphate + 2 GDP + YPL096C_A_translocate_3  (cytoplasm)

17803. Biding of YPL096C_A-SRPC-SRC to the translocator SEC61C alternative SRCPC and SRC dissociation
   2 H2O + 2 GTP + YPL096C_A_translocate_2 => H+ + 2 phosphate + 2 GDP + YPL096C_A_translocate_3  (cytoplasm)

17804. YPL110C folding into c
   YPL110C_peptide => YPL110C_folding  (cytoplasm)

17805. YPL110C Misfolding
   YPL110C_folding => YPL110C_misfolding  (cytoplasm)

17806. YPL110C Misfolding
   YPL110C_misfolding => YPL110C_subunit  (cytoplasm)

17807. r_YPL110C_subunit_degradation
   1589 H2O + 1589 ATP + YPL110C_subunit => 1589 H+ + 1589 phosphate + 82 L-glutamate + 24 L-methionine + 74 L-alanine + 35 L-glutamine + 1589 ADP + 73 L-aspartate + 58 L-glycine + 55 L-arginine + 88 L-asparagine + 102 L-serine + 14 L-cysteine + 37 L-histidine + 88 L-isoleucine + 44 L-proline + 64 L-threonine + 13 L-tryptophan + 33 L-tyrosine + 136 L-leucine + 87 L-lysine + 47 L-phenylalanine + 70 L-valine  (cytoplasm)

17808. YPL117C folding into c
   YPL117C_peptide => YPL117C_folding  (cytoplasm)

17809. YPL117C Misfolding
   YPL117C_folding => YPL117C_misfolding  (cytoplasm)

17810. YPL117C Misfolding
   YPL117C_misfolding => YPL117C_subunit  (cytoplasm)

17811. r_YPL117C_subunit_degradation
   374 H2O + 374 ATP + YPL117C_subunit => 374 H+ + 374 phosphate + 28 L-glutamate + 8 L-methionine + 13 L-alanine + 10 L-glutamine + 374 ADP + 21 L-aspartate + 13 L-glycine + 10 L-arginine + 22 L-asparagine + 14 L-serine + 7 L-cysteine + 10 L-histidine + 20 L-isoleucine + 14 L-proline + 16 L-threonine + 7 L-tryptophan + 6 L-tyrosine + 26 L-leucine + 19 L-lysine + 14 L-phenylalanine + 11 L-valine  (cytoplasm)

17812. YPL147W_Post_translation_PSTA_sec_RAC_complex
   YPL147W_peptide => YPL147W_translocate_1  (cytoplasm)

17813. YPL147W_Post_translation_PSTA_sec_Ssa1_Ydj1_Snl1_complex
   H2O + ATP + YPL147W_translocate_1 => H+ + phosphate + ADP + YPL147W_translocate_2  (cytoplasm)

17814. YPL147W_Post_translation_PSTA_sec_SEC61SEC63C_complex
   YPL147W_translocate_2 => YPL147W_translocate_3  (cytoplasm)

17815. YPL147W_ERNG_NG_OSTC_complex ER N-glycosylation
   3 Glucose(3)Mannose(9)GlucoseNAc(2)-PP-dolichol + YPL147W => 3 dolichyl phosphate + YPL147W_G3M9  (endoplasmic reticulum)

17816. YPL147W_ERNG_FLI_NG_Cwh41p_complex ER Glycan trimming I
   3 H2O + YPL147W_G3M9 => 3 D-glucose + YPL147W_G2M9  (endoplasmic reticulum)

17817. YPL147W_ERNG_FLII_NG_Rot2p_complex ER Glycan trimming II
   3 H2O + YPL147W_G2M9 => 3 D-glucose + YPL147W_G1M9  (endoplasmic reticulum)

17818. YPL147W_ERNG_FLIII_NG_Rot2p_complex ER Glycan trimming III
   3 H2O + YPL147W_G1M9 => 3 D-glucose + YPL147W_M9  (endoplasmic reticulum)

17819. YPL147W_ERNG_FLIV_NG_Mns1p_complex ER demanosylation I
   3 H2O + YPL147W_M9 => 3 D-mannose + YPL147W_M8  (endoplasmic reticulum)

17820. YPL147W_M8_COPII_TransM_ERGL1B_sec_Sec12p_Sar1p_Sec23p_Sec24p_Bet1p_Bos1p_complex Pre budding complex forming for soluble proteins
   H2O + GTP + YPL147W_M8 => H+ + phosphate + GDP + YPL147W_M8_COP_coated  (endoplasmic reticulum)

17821. YPL147W M9 ERAD misfold sec Kar2p complex
   22 H2O + 22 ATP + YPL147W_M9 => 22 H+ + 22 phosphate + 22 ADP + YPL147W_M9_misf  (endoplasmic reticulum)

17822. YPL147W M9 ERAD2B
   YPL147W_M9_misf => YPL147W_M9_misf_G1  (endoplasmic reticulum)

17823. YPL147W_M9_ER demanosylation_s_ERAD3A_sec_Mns1p_complex
   3 H2O + YPL147W_M9_misf_G1 => 3 D-mannose + YPL147W_M9_misf_G2  (endoplasmic reticulum)

17824. YPL147W_M9_ERNG_FL_NG_Htm1p_Pdi1P complex ER demanosylation
   3 H2O + YPL147W_M9_misf_G2 => 3 D-mannose + YPL147W_M9_misf_G3  (endoplasmic reticulum)

17825. YPL147W M9 GPImisfoldII
   YPL147W_M9_misf_G3 => YPL147W_M9_misf_G4  (endoplasmic reticulum)

17826. YPL147W_M9_Survaliancecplx formation of misfoled protein_Yos9p_Hrd3p_Hrd1p_Usa1p_Der1p
   YPL147W_M9_misf_G4 => YPL147W_M9_misf_G5  (endoplasmic reticulum)

17827. YPL147W M9 cycle accumulation
   YPL147W_M9_misf => YPL147W_M9_misf2  (endoplasmic reticulum)

17828. YPL147W M9 cycle accumulation sec acc kar2p complex
   220 H2O + 220 ATP + YPL147W_M9_misf2 => 220 H+ + 220 phosphate + 220 ADP + YPL147W_M9_misfolding_acc  (endoplasmic reticulum)

17829. YPL160W folding into c
   YPL160W_peptide => YPL160W_folding  (cytoplasm)

17830. YPL160W Misfolding
   YPL160W_folding => YPL160W_misfolding  (cytoplasm)

17831. YPL160W Misfolding
   YPL160W_misfolding => YPL160W_subunit  (cytoplasm)

17832. r_YPL160W_subunit_degradation
   1417 H2O + 1417 ATP + YPL160W_subunit => 1417 H+ + 1417 phosphate + 99 L-glutamate + 28 L-methionine + 97 L-alanine + 37 L-glutamine + 1417 ADP + 64 L-aspartate + 60 L-glycine + 41 L-arginine + 39 L-asparagine + 56 L-serine + 13 L-cysteine + 20 L-histidine + 74 L-isoleucine + 52 L-proline + 57 L-threonine + 13 L-tryptophan + 52 L-tyrosine + 77 L-leucine + 100 L-lysine + 59 L-phenylalanine + 53 L-valine  (cytoplasm)

17833. YPL175W_Post_translation_PSTB_sec_Sgt2_Get4_Get5_complex
   YPL175W_peptide => YPL175W_translocate_1  (cytoplasm)

17834. YPL175W_Post_translation_PSTB_sec_Get3_complex
   H2O + ATP + YPL175W_translocate_1 => H+ + phosphate + ADP + YPL175W_translocate_2  (cytoplasm)

17835. YPL189W signal peptide recognition
   YPL189W_peptide => YPL189W_translocate_1  (cytoplasm)

17836. YPL189W signal peptide recognition
   YPL189W_translocate_1 => YPL189W_translocate_2  (cytoplasm)

17837. Biding of YPL189W-SRPC-SRC to the translocator SEC61C SRCPC and SRC dissociation
   2 H2O + 2 GTP + YPL189W_translocate_2 => H+ + 2 phosphate + 2 GDP + YPL189W_translocate_3  (cytoplasm)

17838. Biding of YPL189W-SRPC-SRC to the translocator SEC61C alternative SRCPC and SRC dissociation
   2 H2O + 2 GTP + YPL189W_translocate_2 => H+ + 2 phosphate + 2 GDP + YPL189W_translocate_3  (cytoplasm)

17839. YPL214C folding into c
   YPL214C_peptide => YPL214C_folding  (cytoplasm)

17840. YPL214C Misfolding
   YPL214C_folding => YPL214C_misfolding  (cytoplasm)

17841. YPL214C Misfolding
   YPL214C_misfolding => YPL214C_subunit  (cytoplasm)

17842. r_YPL214C_subunit_degradation
   702 H2O + 702 ATP + YPL214C_subunit => 702 H+ + 702 phosphate + 29 L-glutamate + 13 L-methionine + 42 L-alanine + 17 L-glutamine + 702 ADP + 28 L-aspartate + 44 L-glycine + 16 L-arginine + 27 L-asparagine + 41 L-serine + 15 L-cysteine + 7 L-histidine + 38 L-isoleucine + 25 L-proline + 39 L-threonine + 4 L-tryptophan + 12 L-tyrosine + 51 L-leucine + 34 L-lysine + 17 L-phenylalanine + 42 L-valine  (cytoplasm)

17843. YPL221W signal peptide recognition
   YPL221W_peptide => YPL221W_translocate_1  (cytoplasm)

17844. YPL221W signal peptide recognition
   YPL221W_translocate_1 => YPL221W_translocate_2  (cytoplasm)

17845. Biding of YPL221W-SRPC-SRC to the translocator SEC61C SRCPC and SRC dissociation
   2 H2O + 2 GTP + YPL221W_translocate_2 => H+ + 2 phosphate + 2 GDP + YPL221W_translocate_3  (cytoplasm)

17846. Biding of YPL221W-SRPC-SRC to the translocator SEC61C alternative SRCPC and SRC dissociation
   2 H2O + 2 GTP + YPL221W_translocate_2 => H+ + 2 phosphate + 2 GDP + YPL221W_translocate_3  (cytoplasm)

17847. YPL221W_ERNG_NG_OSTC_complex ER N-glycosylation
   2 Glucose(3)Mannose(9)GlucoseNAc(2)-PP-dolichol + YPL221W => 2 dolichyl phosphate + YPL221W_G3M9  (endoplasmic reticulum)

17848. YPL221W_ERNG_FLI_NG_Cwh41p_complex ER Glycan trimming I
   2 H2O + YPL221W_G3M9 => 2 D-glucose + YPL221W_G2M9  (endoplasmic reticulum)

17849. YPL221W_ERNG_FLII_NG_Rot2p_complex ER Glycan trimming II
   2 H2O + YPL221W_G2M9 => 2 D-glucose + YPL221W_G1M9  (endoplasmic reticulum)

17850. YPL221W_ERNG_FLIII_NG_Rot2p_complex ER Glycan trimming III
   2 H2O + YPL221W_G1M9 => 2 D-glucose + YPL221W_M9  (endoplasmic reticulum)

17851. YPL221W_ERNG_FLIV_NG_Mns1p_complex ER demanosylation I
   2 H2O + YPL221W_M9 => 2 D-mannose + YPL221W_M8  (endoplasmic reticulum)

17852. YPL221W_M8_COPII_TransM_ERGL1B_sec_Sec12p_Sar1p_Sec23p_Sec24p_Bet1p_Bos1p_complex Pre budding complex forming for soluble proteins
   H2O + GTP + YPL221W_M8 => H+ + phosphate + GDP + YPL221W_M8_COP_coated  (endoplasmic reticulum)

17853. YPL221W M9 ERAD misfold sec Kar2p complex
   20 H2O + 20 ATP + YPL221W_M9 => 20 H+ + 20 phosphate + 20 ADP + YPL221W_M9_misf  (endoplasmic reticulum)

17854. YPL221W M9 ERAD2B
   YPL221W_M9_misf => YPL221W_M9_misf_G1  (endoplasmic reticulum)

17855. YPL221W_M9_ER demanosylation_s_ERAD3A_sec_Mns1p_complex
   2 H2O + YPL221W_M9_misf_G1 => 2 D-mannose + YPL221W_M9_misf_G2  (endoplasmic reticulum)

17856. YPL221W_M9_ERNG_FL_NG_Htm1p_Pdi1P complex ER demanosylation
   2 H2O + YPL221W_M9_misf_G2 => 2 D-mannose + YPL221W_M9_misf_G3  (endoplasmic reticulum)

17857. YPL221W M9 GPImisfoldII
   YPL221W_M9_misf_G3 => YPL221W_M9_misf_G4  (endoplasmic reticulum)

17858. YPL221W M9 sec Cue1p Ubc6p Ubc7p Hrd1p Hrd3p Der1p complex
   YPL221W_M9_misf_G4 => YPL221W_M9_misf_G5  (endoplasmic reticulum)

17859. YPL221W M9 ERADM2 sec Cue1p Ubc6p Ubc7p Doa10p complex
   YPL221W_M9_misf_G4 => YPL221W_M9_misf_G5  (endoplasmic reticulum)

17860. YPL221W M9 cycle accumulation
   YPL221W_M9_misf => YPL221W_M9_misf2  (endoplasmic reticulum)

17861. YPL221W M9 cycle accumulation sec acc kar2p complex
   200 H2O + 200 ATP + YPL221W_M9_misf2 => 200 H+ + 200 phosphate + 200 ADP + YPL221W_M9_misfolding_acc  (endoplasmic reticulum)

17862. YPL227C signal peptide recognition
   YPL227C_peptide => YPL227C_translocate_1  (cytoplasm)